Organism: Bos taurus
Category: Metabolic

## Description
A triglyceride (TG, triacylglycerol, TAG, or triacylglyceride) is an ester derived from glycerol and three fatty acids. Triglycerides are the main constituents of body fat in humans and other animals, as well as vegetable fat. They are also present in the blood to enable the bidirectional transference of adipose fat and blood glucose from the liver, and are a major component of human skin oils (Wikipedia). De novo biosynthesis of triglycerides is also known as the phosphatidic acid pathway, and it is mainly associated with the liver and adipose tissue. All membrane-localized enzymes are coloured dark green in the image. First, dihydroxyacetone phosphate (or glycerone phosphate) from glycolysis is used by the cytosolic enzyme glycerol-3-phosphate dehydrogenase [NAD(+)] to synthesize sn-glycerol 3-phosphate. Second, the mitochondrial outer membrane enzyme glycerol-3-phosphate acyltransferase esterifies an acyl-group to the sn-1 position of sn-glycerol 3-phosphate to form 1-acyl-sn-glycerol 3-phosphate (lysophosphatidic acid or LPA). The next three steps are localized to the endoplasmic reticulum membrane. The enzyme 1-acyl-sn-glycerol-3-phosphate acyltransferase converts LPA into phosphatidic acid (1,2-diacyl-sn-glycerol 3-phosphate) by esterifying an acyl-group to the sn-2 position of the glycerol backbone. Next, magnesium-dependent phosphatidate phosphatase catalyzes the conversion of phosphatidic acid into diacylglycerol. Last, the enzyme diacylglycerol O-acyltransferase synthesizes triacylglycerol from diacylglycerol and a fatty acyl-CoA.

## Steps
1. NADH + Dihydroxyacetone phosphate + Hydrogen Ion => NAD + Glycerol 3-phosphate; catalysed by Glycerol-3-phosphate dehydrogenase [NAD(+)], cytoplasmic (GPD1)
2. Isotetracosanoyl-CoA + Glycerol 3-phosphate => Coenzyme A + LPA(i-24:0/0:0); catalysed by Dihydroxyacetone phosphate acyltransferase (GNPAT)
3. Transport: LPA(i-24:0/0:0) [Mitochondrial Outer Membrane] => LPA(i-24:0/0:0) [Endoplasmic Reticulum Membrane]
4. Isotetracosanoyl-CoA + LPA(i-24:0/0:0) => Coenzyme A + PA(i-24:0/i-24:0); catalysed by 1-acyl-sn-glycerol-3-phosphate acyltransferase alpha (AGPAT1)
5. Water + PA(i-24:0/i-24:0) => Phosphate + DG(i-24:0/i-24:0/0:0); catalysed by Lipin 1 (LPIN1)
6. Isoheptadecanoyl-CoA + DG(i-24:0/i-24:0/0:0) => Coenzyme A + TG(i-24:0/i-24:0/i-17:0); catalysed by Diacylglycerol O-acyltransferase 1 (DGAT1)

## Linked pathways
Glycolysis via Dihydroxyacetone phosphate

## Proteins
Glycerol-3-phosphate dehydrogenase [NAD(+)], cytoplasmic (GPD1, Q5EA88); Dihydroxyacetone phosphate acyltransferase (GNPAT, A4IF87); Lipin 1 (LPIN1, E1BPE8); Diacylglycerol O-acyltransferase 1 (DGAT1, Q8MK44); 1-acyl-sn-glycerol-3-phosphate acyltransferase alpha (AGPAT1, Q95JH2)

## Metabolites
Coenzyme A; DG(i-24:0/i-24:0/0:0); Dihydroxyacetone phosphate; Glycerol 3-phosphate; Hydrogen Ion; Isoheptadecanoyl-CoA; Isotetracosanoyl-CoA; LPA(i-24:0/0:0); NAD; NADH; PA(i-24:0/i-24:0); Phosphate; TG(i-24:0/i-24:0/i-17:0); Water

Pathway: De Novo Triacylglycerol Biosynthesis TG(i-24:0/i-24:0/i-17:0) (SMP0111844, PW112887)